Model Exported from COBRA Toolbox (emilpaulitz/PCM): Water-water cycle (part 1 of 2)
Organism: an organism or community that the file does not name
107 reactions and 54 genes.

reaction | equation | compartment | EC | gene rule | PMID
O2redPSI_h_EXP_1: Mehler reaction, oxygen reduction from PSI | O2, oxygen + Reduced ferredoxin => Oxidized ferredoxin + Superoxide | chloroplast | 1.97.1.12 | ATSus_1_CG10130 and ATSus_1_CG10160 and ATSus_1_1G17190 and ATSus_1_1G37070 and ATSus_1_1G37990 and ATSus_1_1G50790 and ATSus_1_2G45710 and ATSus_1_3G25340 and ATSus_1_4G13070 and ATSus_1_4G19820 and ATSus_1_4G36070 and ATSus_1_5G62530 and AtCg00510 and AtCg00630 and AtCg01060 | -
PSI_h_EXP_1: photosystem I | Oxidized ferredoxin + Photon + Reduced plastocyanin => Reduced ferredoxin + Oxidized plastocyanin | chloroplast | 1.97.1.12 | ATSus_1_CG10130 and ATSus_1_CG10160 and ATSus_1_1G17190 and ATSus_1_1G37070 and ATSus_1_1G37990 and ATSus_1_1G50790 and ATSus_1_2G45710 and ATSus_1_3G25340 and ATSus_1_4G13070 and ATSus_1_4G19820 and ATSus_1_4G36070 and ATSus_1_5G62530 and AtCg00510 and AtCg00630 and AtCg01060 | -
O2redPSI_h_EXP_10: Mehler reaction, oxygen reduction from PSI | O2, oxygen + Reduced ferredoxin => Oxidized ferredoxin + Superoxide | chloroplast | 1.97.1.12 | ATSus_1_CG10120 and ATSus_1_CG10170 and ATSus_1_1G17190 and ATSus_1_1G37070 and ATSus_1_1G37990 and ATSus_1_1G50790 and ATSus_1_2G20060 and ATSus_1_2G45710 and ATSus_1_3G25340 and ATSus_1_4G13070 and ATSus_1_4G19820 and ATSus_1_5G62530 and AtCg00510 and AtCg00630 and AtCg01060 | -
PSI_h_EXP_10: photosystem I | Oxidized ferredoxin + Photon + Reduced plastocyanin => Reduced ferredoxin + Oxidized plastocyanin | chloroplast | 1.97.1.12 | ATSus_1_CG10120 and ATSus_1_CG10170 and ATSus_1_1G17190 and ATSus_1_1G37070 and ATSus_1_1G37990 and ATSus_1_1G50790 and ATSus_1_2G20060 and ATSus_1_2G45710 and ATSus_1_3G25340 and ATSus_1_4G13070 and ATSus_1_4G19820 and ATSus_1_5G62530 and AtCg00510 and AtCg00630 and AtCg01060 | -
O2redPSI_h_EXP_11: Mehler reaction, oxygen reduction from PSI | O2, oxygen + Reduced ferredoxin => Oxidized ferredoxin + Superoxide | chloroplast | 1.97.1.12 | ATSus_1_CG10120 and ATSus_1_CG10130 and ATSus_1_1G17190 and ATSus_1_1G37070 and ATSus_1_1G37990 and ATSus_1_1G50790 and ATSus_1_2G20060 and ATSus_1_2G45710 and ATSus_1_3G25340 and ATSus_1_4G13070 and ATSus_1_4G19820 and ATSus_1_5G62530 and AtCg00510 and AtCg00630 and AtCg01060 | -
PSI_h_EXP_11: photosystem I | Oxidized ferredoxin + Photon + Reduced plastocyanin => Reduced ferredoxin + Oxidized plastocyanin | chloroplast | 1.97.1.12 | ATSus_1_CG10120 and ATSus_1_CG10130 and ATSus_1_1G17190 and ATSus_1_1G37070 and ATSus_1_1G37990 and ATSus_1_1G50790 and ATSus_1_2G20060 and ATSus_1_2G45710 and ATSus_1_3G25340 and ATSus_1_4G13070 and ATSus_1_4G19820 and ATSus_1_5G62530 and AtCg00510 and AtCg00630 and AtCg01060 | -
O2redPSI_h_EXP_12: Mehler reaction, oxygen reduction from PSI | O2, oxygen + Reduced ferredoxin => Oxidized ferredoxin + Superoxide | chloroplast | 1.97.1.12 | ATSus_1_CG10160 and ATSus_1_CG10170 and ATSus_1_1G12020 and ATSus_1_1G17190 and ATSus_1_1G37070 and ATSus_1_1G37990 and ATSus_1_1G50790 and ATSus_1_2G45710 and ATSus_1_3G25340 and ATSus_1_4G19820 and ATSus_1_4G36070 and ATSus_1_5G62530 and AtCg00510 and AtCg00630 and AtCg01060 | -
PSI_h_EXP_12: photosystem I | Oxidized ferredoxin + Photon + Reduced plastocyanin => Reduced ferredoxin + Oxidized plastocyanin | chloroplast | 1.97.1.12 | ATSus_1_CG10160 and ATSus_1_CG10170 and ATSus_1_1G12020 and ATSus_1_1G17190 and ATSus_1_1G37070 and ATSus_1_1G37990 and ATSus_1_1G50790 and ATSus_1_2G45710 and ATSus_1_3G25340 and ATSus_1_4G19820 and ATSus_1_4G36070 and ATSus_1_5G62530 and AtCg00510 and AtCg00630 and AtCg01060 | -
O2redPSI_h_EXP_13: Mehler reaction, oxygen reduction from PSI | O2, oxygen + Reduced ferredoxin => Oxidized ferredoxin + Superoxide | chloroplast | 1.97.1.12 | ATSus_1_CG10130 and ATSus_1_CG10160 and ATSus_1_1G12020 and ATSus_1_1G17190 and ATSus_1_1G37070 and ATSus_1_1G37990 and ATSus_1_1G50790 and ATSus_1_2G45710 and ATSus_1_3G25340 and ATSus_1_4G19820 and ATSus_1_4G36070 and ATSus_1_5G62530 and AtCg00510 and AtCg00630 and AtCg01060 | -
PSI_h_EXP_13: photosystem I | Oxidized ferredoxin + Photon + Reduced plastocyanin => Reduced ferredoxin + Oxidized plastocyanin | chloroplast | 1.97.1.12 | ATSus_1_CG10130 and ATSus_1_CG10160 and ATSus_1_1G12020 and ATSus_1_1G17190 and ATSus_1_1G37070 and ATSus_1_1G37990 and ATSus_1_1G50790 and ATSus_1_2G45710 and ATSus_1_3G25340 and ATSus_1_4G19820 and ATSus_1_4G36070 and ATSus_1_5G62530 and AtCg00510 and AtCg00630 and AtCg01060 | -
O2redPSI_h_EXP_14: Mehler reaction, oxygen reduction from PSI | O2, oxygen + Reduced ferredoxin => Oxidized ferredoxin + Superoxide | chloroplast | 1.97.1.12 | ATSus_1_CG10120 and ATSus_1_CG10170 and ATSus_1_1G12020 and ATSus_1_1G17190 and ATSus_1_1G37070 and ATSus_1_1G37990 and ATSus_1_1G50790 and ATSus_1_2G45710 and ATSus_1_3G25340 and ATSus_1_4G19820 and ATSus_1_4G36070 and ATSus_1_5G62530 and AtCg00510 and AtCg00630 and AtCg01060 | -
PSI_h_EXP_14: photosystem I | Oxidized ferredoxin + Photon + Reduced plastocyanin => Reduced ferredoxin + Oxidized plastocyanin | chloroplast | 1.97.1.12 | ATSus_1_CG10120 and ATSus_1_CG10170 and ATSus_1_1G12020 and ATSus_1_1G17190 and ATSus_1_1G37070 and ATSus_1_1G37990 and ATSus_1_1G50790 and ATSus_1_2G45710 and ATSus_1_3G25340 and ATSus_1_4G19820 and ATSus_1_4G36070 and ATSus_1_5G62530 and AtCg00510 and AtCg00630 and AtCg01060 | -
O2redPSI_h_EXP_15: Mehler reaction, oxygen reduction from PSI | O2, oxygen + Reduced ferredoxin => Oxidized ferredoxin + Superoxide | chloroplast | 1.97.1.12 | ATSus_1_CG10120 and ATSus_1_CG10130 and ATSus_1_1G12020 and ATSus_1_1G17190 and ATSus_1_1G37070 and ATSus_1_1G37990 and ATSus_1_1G50790 and ATSus_1_2G45710 and ATSus_1_3G25340 and ATSus_1_4G19820 and ATSus_1_4G36070 and ATSus_1_5G62530 and AtCg00510 and AtCg00630 and AtCg01060 | -
PSI_h_EXP_15: photosystem I | Oxidized ferredoxin + Photon + Reduced plastocyanin => Reduced ferredoxin + Oxidized plastocyanin | chloroplast | 1.97.1.12 | ATSus_1_CG10120 and ATSus_1_CG10130 and ATSus_1_1G12020 and ATSus_1_1G17190 and ATSus_1_1G37070 and ATSus_1_1G37990 and ATSus_1_1G50790 and ATSus_1_2G45710 and ATSus_1_3G25340 and ATSus_1_4G19820 and ATSus_1_4G36070 and ATSus_1_5G62530 and AtCg00510 and AtCg00630 and AtCg01060 | -
O2redPSI_h_EXP_16: Mehler reaction, oxygen reduction from PSI | O2, oxygen + Reduced ferredoxin => Oxidized ferredoxin + Superoxide | chloroplast | 1.97.1.12 | ATSus_1_CG10160 and ATSus_1_CG10170 and ATSus_1_1G17190 and ATSus_1_1G37070 and ATSus_1_1G37990 and ATSus_1_1G47600 and ATSus_1_1G50790 and ATSus_1_2G20060 and ATSus_1_2G45710 and ATSus_1_4G13070 and ATSus_1_4G19820 and ATSus_1_5G62530 and AtCg00510 and AtCg00630 and AtCg01060 | -
PSI_h_EXP_16: photosystem I | Oxidized ferredoxin + Photon + Reduced plastocyanin => Reduced ferredoxin + Oxidized plastocyanin | chloroplast | 1.97.1.12 | ATSus_1_CG10160 and ATSus_1_CG10170 and ATSus_1_1G17190 and ATSus_1_1G37070 and ATSus_1_1G37990 and ATSus_1_1G47600 and ATSus_1_1G50790 and ATSus_1_2G20060 and ATSus_1_2G45710 and ATSus_1_4G13070 and ATSus_1_4G19820 and ATSus_1_5G62530 and AtCg00510 and AtCg00630 and AtCg01060 | -
O2redPSI_h_EXP_17: Mehler reaction, oxygen reduction from PSI | O2, oxygen + Reduced ferredoxin => Oxidized ferredoxin + Superoxide | chloroplast | 1.97.1.12 | ATSus_1_CG10130 and ATSus_1_CG10160 and ATSus_1_1G17190 and ATSus_1_1G37070 and ATSus_1_1G37990 and ATSus_1_1G47600 and ATSus_1_1G50790 and ATSus_1_2G20060 and ATSus_1_2G45710 and ATSus_1_4G13070 and ATSus_1_4G19820 and ATSus_1_5G62530 and AtCg00510 and AtCg00630 and AtCg01060 | -
PSI_h_EXP_17: photosystem I | Oxidized ferredoxin + Photon + Reduced plastocyanin => Reduced ferredoxin + Oxidized plastocyanin | chloroplast | 1.97.1.12 | ATSus_1_CG10130 and ATSus_1_CG10160 and ATSus_1_1G17190 and ATSus_1_1G37070 and ATSus_1_1G37990 and ATSus_1_1G47600 and ATSus_1_1G50790 and ATSus_1_2G20060 and ATSus_1_2G45710 and ATSus_1_4G13070 and ATSus_1_4G19820 and ATSus_1_5G62530 and AtCg00510 and AtCg00630 and AtCg01060 | -
O2redPSI_h_EXP_18: Mehler reaction, oxygen reduction from PSI | O2, oxygen + Reduced ferredoxin => Oxidized ferredoxin + Superoxide | chloroplast | 1.97.1.12 | ATSus_1_CG10120 and ATSus_1_CG10170 and ATSus_1_1G17190 and ATSus_1_1G37070 and ATSus_1_1G37990 and ATSus_1_1G47600 and ATSus_1_1G50790 and ATSus_1_2G20060 and ATSus_1_2G45710 and ATSus_1_4G13070 and ATSus_1_4G19820 and ATSus_1_5G62530 and AtCg00510 and AtCg00630 and AtCg01060 | -
PSI_h_EXP_18: photosystem I | Oxidized ferredoxin + Photon + Reduced plastocyanin => Reduced ferredoxin + Oxidized plastocyanin | chloroplast | 1.97.1.12 | ATSus_1_CG10120 and ATSus_1_CG10170 and ATSus_1_1G17190 and ATSus_1_1G37070 and ATSus_1_1G37990 and ATSus_1_1G47600 and ATSus_1_1G50790 and ATSus_1_2G20060 and ATSus_1_2G45710 and ATSus_1_4G13070 and ATSus_1_4G19820 and ATSus_1_5G62530 and AtCg00510 and AtCg00630 and AtCg01060 | -
O2redPSI_h_EXP_19: Mehler reaction, oxygen reduction from PSI | O2, oxygen + Reduced ferredoxin => Oxidized ferredoxin + Superoxide | chloroplast | 1.97.1.12 | ATSus_1_CG10120 and ATSus_1_CG10130 and ATSus_1_1G17190 and ATSus_1_1G37070 and ATSus_1_1G37990 and ATSus_1_1G47600 and ATSus_1_1G50790 and ATSus_1_2G20060 and ATSus_1_2G45710 and ATSus_1_4G13070 and ATSus_1_4G19820 and ATSus_1_5G62530 and AtCg00510 and AtCg00630 and AtCg01060 | -
PSI_h_EXP_19: photosystem I | Oxidized ferredoxin + Photon + Reduced plastocyanin => Reduced ferredoxin + Oxidized plastocyanin | chloroplast | 1.97.1.12 | ATSus_1_CG10120 and ATSus_1_CG10130 and ATSus_1_1G17190 and ATSus_1_1G37070 and ATSus_1_1G37990 and ATSus_1_1G47600 and ATSus_1_1G50790 and ATSus_1_2G20060 and ATSus_1_2G45710 and ATSus_1_4G13070 and ATSus_1_4G19820 and ATSus_1_5G62530 and AtCg00510 and AtCg00630 and AtCg01060 | -
O2redPSI_h_EXP_2: Mehler reaction, oxygen reduction from PSI | O2, oxygen + Reduced ferredoxin => Oxidized ferredoxin + Superoxide | chloroplast | 1.97.1.12 | ATSus_1_CG10120 and ATSus_1_CG10170 and ATSus_1_1G17190 and ATSus_1_1G37070 and ATSus_1_1G37990 and ATSus_1_1G50790 and ATSus_1_2G45710 and ATSus_1_3G25340 and ATSus_1_4G13070 and ATSus_1_4G19820 and ATSus_1_4G36070 and ATSus_1_5G62530 and AtCg00510 and AtCg00630 and AtCg01060 | -
PSI_h_EXP_2: photosystem I | Oxidized ferredoxin + Photon + Reduced plastocyanin => Reduced ferredoxin + Oxidized plastocyanin | chloroplast | 1.97.1.12 | ATSus_1_CG10120 and ATSus_1_CG10170 and ATSus_1_1G17190 and ATSus_1_1G37070 and ATSus_1_1G37990 and ATSus_1_1G50790 and ATSus_1_2G45710 and ATSus_1_3G25340 and ATSus_1_4G13070 and ATSus_1_4G19820 and ATSus_1_4G36070 and ATSus_1_5G62530 and AtCg00510 and AtCg00630 and AtCg01060 | -
O2redPSI_h_EXP_20: Mehler reaction, oxygen reduction from PSI | O2, oxygen + Reduced ferredoxin => Oxidized ferredoxin + Superoxide | chloroplast | 1.97.1.12 | ATSus_1_CG10160 and ATSus_1_CG10170 and ATSus_1_1G12020 and ATSus_1_1G17190 and ATSus_1_1G37070 and ATSus_1_1G37990 and ATSus_1_1G47600 and ATSus_1_1G50790 and ATSus_1_2G45710 and ATSus_1_4G19820 and ATSus_1_4G36070 and ATSus_1_5G62530 and AtCg00510 and AtCg00630 and AtCg01060 | -
PSI_h_EXP_20: photosystem I | Oxidized ferredoxin + Photon + Reduced plastocyanin => Reduced ferredoxin + Oxidized plastocyanin | chloroplast | 1.97.1.12 | ATSus_1_CG10160 and ATSus_1_CG10170 and ATSus_1_1G12020 and ATSus_1_1G17190 and ATSus_1_1G37070 and ATSus_1_1G37990 and ATSus_1_1G47600 and ATSus_1_1G50790 and ATSus_1_2G45710 and ATSus_1_4G19820 and ATSus_1_4G36070 and ATSus_1_5G62530 and AtCg00510 and AtCg00630 and AtCg01060 | -
O2redPSI_h_EXP_21: Mehler reaction, oxygen reduction from PSI | O2, oxygen + Reduced ferredoxin => Oxidized ferredoxin + Superoxide | chloroplast | 1.97.1.12 | ATSus_1_CG10130 and ATSus_1_CG10160 and ATSus_1_1G12020 and ATSus_1_1G17190 and ATSus_1_1G37070 and ATSus_1_1G37990 and ATSus_1_1G47600 and ATSus_1_1G50790 and ATSus_1_2G45710 and ATSus_1_4G19820 and ATSus_1_4G36070 and ATSus_1_5G62530 and AtCg00510 and AtCg00630 and AtCg01060 | -
PSI_h_EXP_21: photosystem I | Oxidized ferredoxin + Photon + Reduced plastocyanin => Reduced ferredoxin + Oxidized plastocyanin | chloroplast | 1.97.1.12 | ATSus_1_CG10130 and ATSus_1_CG10160 and ATSus_1_1G12020 and ATSus_1_1G17190 and ATSus_1_1G37070 and ATSus_1_1G37990 and ATSus_1_1G47600 and ATSus_1_1G50790 and ATSus_1_2G45710 and ATSus_1_4G19820 and ATSus_1_4G36070 and ATSus_1_5G62530 and AtCg00510 and AtCg00630 and AtCg01060 | -
O2redPSI_h_EXP_22: Mehler reaction, oxygen reduction from PSI | O2, oxygen + Reduced ferredoxin => Oxidized ferredoxin + Superoxide | chloroplast | 1.97.1.12 | ATSus_1_CG10120 and ATSus_1_CG10170 and ATSus_1_1G12020 and ATSus_1_1G17190 and ATSus_1_1G37070 and ATSus_1_1G37990 and ATSus_1_1G47600 and ATSus_1_1G50790 and ATSus_1_2G45710 and ATSus_1_4G19820 and ATSus_1_4G36070 and ATSus_1_5G62530 and AtCg00510 and AtCg00630 and AtCg01060 | -
PSI_h_EXP_22: photosystem I | Oxidized ferredoxin + Photon + Reduced plastocyanin => Reduced ferredoxin + Oxidized plastocyanin | chloroplast | 1.97.1.12 | ATSus_1_CG10120 and ATSus_1_CG10170 and ATSus_1_1G12020 and ATSus_1_1G17190 and ATSus_1_1G37070 and ATSus_1_1G37990 and ATSus_1_1G47600 and ATSus_1_1G50790 and ATSus_1_2G45710 and ATSus_1_4G19820 and ATSus_1_4G36070 and ATSus_1_5G62530 and AtCg00510 and AtCg00630 and AtCg01060 | -
O2redPSI_h_EXP_23: Mehler reaction, oxygen reduction from PSI | O2, oxygen + Reduced ferredoxin => Oxidized ferredoxin + Superoxide | chloroplast | 1.97.1.12 | ATSus_1_CG10120 and ATSus_1_CG10130 and ATSus_1_1G12020 and ATSus_1_1G17190 and ATSus_1_1G37070 and ATSus_1_1G37990 and ATSus_1_1G47600 and ATSus_1_1G50790 and ATSus_1_2G45710 and ATSus_1_4G19820 and ATSus_1_4G36070 and ATSus_1_5G62530 and AtCg00510 and AtCg00630 and AtCg01060 | -
PSI_h_EXP_23: photosystem I | Oxidized ferredoxin + Photon + Reduced plastocyanin => Reduced ferredoxin + Oxidized plastocyanin | chloroplast | 1.97.1.12 | ATSus_1_CG10120 and ATSus_1_CG10130 and ATSus_1_1G12020 and ATSus_1_1G17190 and ATSus_1_1G37070 and ATSus_1_1G37990 and ATSus_1_1G47600 and ATSus_1_1G50790 and ATSus_1_2G45710 and ATSus_1_4G19820 and ATSus_1_4G36070 and ATSus_1_5G62530 and AtCg00510 and AtCg00630 and AtCg01060 | -
O2redPSI_h_EXP_24: Mehler reaction, oxygen reduction from PSI | O2, oxygen + Reduced ferredoxin => Oxidized ferredoxin + Superoxide | chloroplast | 1.97.1.12 | ATSus_1_CG10160 and ATSus_1_CG10170 and ATSus_1_1G12020 and ATSus_1_1G17190 and ATSus_1_1G37070 and ATSus_1_1G37990 and ATSus_1_1G50790 and ATSus_1_2G20060 and ATSus_1_2G45710 and ATSus_1_3G25340 and ATSus_1_4G19820 and ATSus_1_5G62530 and AtCg00510 and AtCg00630 and AtCg01060 | -
PSI_h_EXP_24: photosystem I | Oxidized ferredoxin + Photon + Reduced plastocyanin => Reduced ferredoxin + Oxidized plastocyanin | chloroplast | 1.97.1.12 | ATSus_1_CG10160 and ATSus_1_CG10170 and ATSus_1_1G12020 and ATSus_1_1G17190 and ATSus_1_1G37070 and ATSus_1_1G37990 and ATSus_1_1G50790 and ATSus_1_2G20060 and ATSus_1_2G45710 and ATSus_1_3G25340 and ATSus_1_4G19820 and ATSus_1_5G62530 and AtCg00510 and AtCg00630 and AtCg01060 | -
O2redPSI_h_EXP_25: Mehler reaction, oxygen reduction from PSI | O2, oxygen + Reduced ferredoxin => Oxidized ferredoxin + Superoxide | chloroplast | 1.97.1.12 | ATSus_1_CG10130 and ATSus_1_CG10160 and ATSus_1_1G12020 and ATSus_1_1G17190 and ATSus_1_1G37070 and ATSus_1_1G37990 and ATSus_1_1G50790 and ATSus_1_2G20060 and ATSus_1_2G45710 and ATSus_1_3G25340 and ATSus_1_4G19820 and ATSus_1_5G62530 and AtCg00510 and AtCg00630 and AtCg01060 | -
PSI_h_EXP_25: photosystem I | Oxidized ferredoxin + Photon + Reduced plastocyanin => Reduced ferredoxin + Oxidized plastocyanin | chloroplast | 1.97.1.12 | ATSus_1_CG10130 and ATSus_1_CG10160 and ATSus_1_1G12020 and ATSus_1_1G17190 and ATSus_1_1G37070 and ATSus_1_1G37990 and ATSus_1_1G50790 and ATSus_1_2G20060 and ATSus_1_2G45710 and ATSus_1_3G25340 and ATSus_1_4G19820 and ATSus_1_5G62530 and AtCg00510 and AtCg00630 and AtCg01060 | -
O2redPSI_h_EXP_26: Mehler reaction, oxygen reduction from PSI | O2, oxygen + Reduced ferredoxin => Oxidized ferredoxin + Superoxide | chloroplast | 1.97.1.12 | ATSus_1_CG10120 and ATSus_1_CG10170 and ATSus_1_1G12020 and ATSus_1_1G17190 and ATSus_1_1G37070 and ATSus_1_1G37990 and ATSus_1_1G50790 and ATSus_1_2G20060 and ATSus_1_2G45710 and ATSus_1_3G25340 and ATSus_1_4G19820 and ATSus_1_5G62530 and AtCg00510 and AtCg00630 and AtCg01060 | -
PSI_h_EXP_26: photosystem I | Oxidized ferredoxin + Photon + Reduced plastocyanin => Reduced ferredoxin + Oxidized plastocyanin | chloroplast | 1.97.1.12 | ATSus_1_CG10120 and ATSus_1_CG10170 and ATSus_1_1G12020 and ATSus_1_1G17190 and ATSus_1_1G37070 and ATSus_1_1G37990 and ATSus_1_1G50790 and ATSus_1_2G20060 and ATSus_1_2G45710 and ATSus_1_3G25340 and ATSus_1_4G19820 and ATSus_1_5G62530 and AtCg00510 and AtCg00630 and AtCg01060 | -
O2redPSI_h_EXP_27: Mehler reaction, oxygen reduction from PSI | O2, oxygen + Reduced ferredoxin => Oxidized ferredoxin + Superoxide | chloroplast | 1.97.1.12 | ATSus_1_CG10120 and ATSus_1_CG10130 and ATSus_1_1G12020 and ATSus_1_1G17190 and ATSus_1_1G37070 and ATSus_1_1G37990 and ATSus_1_1G50790 and ATSus_1_2G20060 and ATSus_1_2G45710 and ATSus_1_3G25340 and ATSus_1_4G19820 and ATSus_1_5G62530 and AtCg00510 and AtCg00630 and AtCg01060 | -
PSI_h_EXP_27: photosystem I | Oxidized ferredoxin + Photon + Reduced plastocyanin => Reduced ferredoxin + Oxidized plastocyanin | chloroplast | 1.97.1.12 | ATSus_1_CG10120 and ATSus_1_CG10130 and ATSus_1_1G12020 and ATSus_1_1G17190 and ATSus_1_1G37070 and ATSus_1_1G37990 and ATSus_1_1G50790 and ATSus_1_2G20060 and ATSus_1_2G45710 and ATSus_1_3G25340 and ATSus_1_4G19820 and ATSus_1_5G62530 and AtCg00510 and AtCg00630 and AtCg01060 | -
O2redPSI_h_EXP_28: Mehler reaction, oxygen reduction from PSI | O2, oxygen + Reduced ferredoxin => Oxidized ferredoxin + Superoxide | chloroplast | 1.97.1.12 | ATSus_1_CG10160 and ATSus_1_CG10170 and ATSus_1_1G12020 and ATSus_1_1G17190 and ATSus_1_1G37070 and ATSus_1_1G37990 and ATSus_1_1G47600 and ATSus_1_1G50790 and ATSus_1_2G20060 and ATSus_1_2G45710 and ATSus_1_4G19820 and ATSus_1_5G62530 and AtCg00510 and AtCg00630 and AtCg01060 | -
PSI_h_EXP_28: photosystem I | Oxidized ferredoxin + Photon + Reduced plastocyanin => Reduced ferredoxin + Oxidized plastocyanin | chloroplast | 1.97.1.12 | ATSus_1_CG10160 and ATSus_1_CG10170 and ATSus_1_1G12020 and ATSus_1_1G17190 and ATSus_1_1G37070 and ATSus_1_1G37990 and ATSus_1_1G47600 and ATSus_1_1G50790 and ATSus_1_2G20060 and ATSus_1_2G45710 and ATSus_1_4G19820 and ATSus_1_5G62530 and AtCg00510 and AtCg00630 and AtCg01060 | -
O2redPSI_h_EXP_29: Mehler reaction, oxygen reduction from PSI | O2, oxygen + Reduced ferredoxin => Oxidized ferredoxin + Superoxide | chloroplast | 1.97.1.12 | ATSus_1_CG10130 and ATSus_1_CG10160 and ATSus_1_1G12020 and ATSus_1_1G17190 and ATSus_1_1G37070 and ATSus_1_1G37990 and ATSus_1_1G47600 and ATSus_1_1G50790 and ATSus_1_2G20060 and ATSus_1_2G45710 and ATSus_1_4G19820 and ATSus_1_5G62530 and AtCg00510 and AtCg00630 and AtCg01060 | -
PSI_h_EXP_29: photosystem I | Oxidized ferredoxin + Photon + Reduced plastocyanin => Reduced ferredoxin + Oxidized plastocyanin | chloroplast | 1.97.1.12 | ATSus_1_CG10130 and ATSus_1_CG10160 and ATSus_1_1G12020 and ATSus_1_1G17190 and ATSus_1_1G37070 and ATSus_1_1G37990 and ATSus_1_1G47600 and ATSus_1_1G50790 and ATSus_1_2G20060 and ATSus_1_2G45710 and ATSus_1_4G19820 and ATSus_1_5G62530 and AtCg00510 and AtCg00630 and AtCg01060 | -
O2redPSI_h_EXP_3: Mehler reaction, oxygen reduction from PSI | O2, oxygen + Reduced ferredoxin => Oxidized ferredoxin + Superoxide | chloroplast | 1.97.1.12 | ATSus_1_CG10120 and ATSus_1_CG10130 and ATSus_1_1G17190 and ATSus_1_1G37070 and ATSus_1_1G37990 and ATSus_1_1G50790 and ATSus_1_2G45710 and ATSus_1_3G25340 and ATSus_1_4G13070 and ATSus_1_4G19820 and ATSus_1_4G36070 and ATSus_1_5G62530 and AtCg00510 and AtCg00630 and AtCg01060 | -
PSI_h_EXP_3: photosystem I | Oxidized ferredoxin + Photon + Reduced plastocyanin => Reduced ferredoxin + Oxidized plastocyanin | chloroplast | 1.97.1.12 | ATSus_1_CG10120 and ATSus_1_CG10130 and ATSus_1_1G17190 and ATSus_1_1G37070 and ATSus_1_1G37990 and ATSus_1_1G50790 and ATSus_1_2G45710 and ATSus_1_3G25340 and ATSus_1_4G13070 and ATSus_1_4G19820 and ATSus_1_4G36070 and ATSus_1_5G62530 and AtCg00510 and AtCg00630 and AtCg01060 | -
O2redPSI_h_EXP_30: Mehler reaction, oxygen reduction from PSI | O2, oxygen + Reduced ferredoxin => Oxidized ferredoxin + Superoxide | chloroplast | 1.97.1.12 | ATSus_1_CG10120 and ATSus_1_CG10170 and ATSus_1_1G12020 and ATSus_1_1G17190 and ATSus_1_1G37070 and ATSus_1_1G37990 and ATSus_1_1G47600 and ATSus_1_1G50790 and ATSus_1_2G20060 and ATSus_1_2G45710 and ATSus_1_4G19820 and ATSus_1_5G62530 and AtCg00510 and AtCg00630 and AtCg01060 | -
PSI_h_EXP_30: photosystem I | Oxidized ferredoxin + Photon + Reduced plastocyanin => Reduced ferredoxin + Oxidized plastocyanin | chloroplast | 1.97.1.12 | ATSus_1_CG10120 and ATSus_1_CG10170 and ATSus_1_1G12020 and ATSus_1_1G17190 and ATSus_1_1G37070 and ATSus_1_1G37990 and ATSus_1_1G47600 and ATSus_1_1G50790 and ATSus_1_2G20060 and ATSus_1_2G45710 and ATSus_1_4G19820 and ATSus_1_5G62530 and AtCg00510 and AtCg00630 and AtCg01060 | -
O2redPSI_h_EXP_31: Mehler reaction, oxygen reduction from PSI | O2, oxygen + Reduced ferredoxin => Oxidized ferredoxin + Superoxide | chloroplast | 1.97.1.12 | ATSus_1_CG10120 and ATSus_1_CG10130 and ATSus_1_1G12020 and ATSus_1_1G17190 and ATSus_1_1G37070 and ATSus_1_1G37990 and ATSus_1_1G47600 and ATSus_1_1G50790 and ATSus_1_2G20060 and ATSus_1_2G45710 and ATSus_1_4G19820 and ATSus_1_5G62530 and AtCg00510 and AtCg00630 and AtCg01060 | -
PSI_h_EXP_31: photosystem I | Oxidized ferredoxin + Photon + Reduced plastocyanin => Reduced ferredoxin + Oxidized plastocyanin | chloroplast | 1.97.1.12 | ATSus_1_CG10120 and ATSus_1_CG10130 and ATSus_1_1G12020 and ATSus_1_1G17190 and ATSus_1_1G37070 and ATSus_1_1G37990 and ATSus_1_1G47600 and ATSus_1_1G50790 and ATSus_1_2G20060 and ATSus_1_2G45710 and ATSus_1_4G19820 and ATSus_1_5G62530 and AtCg00510 and AtCg00630 and AtCg01060 | -
O2redPSI_h_EXP_32: Mehler reaction, oxygen reduction from PSI | O2, oxygen + Reduced ferredoxin => Oxidized ferredoxin + Superoxide | chloroplast | 1.97.1.12 | ATSus_1_CG10160 and ATSus_1_CG10170 and ATSus_1_1G17190 and ATSus_1_1G37070 and ATSus_1_1G37990 and ATSus_1_1G50790 and ATSus_1_2G45710 and ATSus_1_3G25340 and ATSus_1_4G13070 and ATSus_1_4G19820 and ATSus_1_4G36070 and ATSus_1_5G62530 and AtCg00510 and AtCg00630 and AtCg01060 | -
PSI_h_EXP_32: photosystem I | Oxidized ferredoxin + Photon + Reduced plastocyanin => Reduced ferredoxin + Oxidized plastocyanin | chloroplast | 1.97.1.12 | ATSus_1_CG10160 and ATSus_1_CG10170 and ATSus_1_1G17190 and ATSus_1_1G37070 and ATSus_1_1G37990 and ATSus_1_1G50790 and ATSus_1_2G45710 and ATSus_1_3G25340 and ATSus_1_4G13070 and ATSus_1_4G19820 and ATSus_1_4G36070 and ATSus_1_5G62530 and AtCg00510 and AtCg00630 and AtCg01060 | -
O2redPSI_h_EXP_4: Mehler reaction, oxygen reduction from PSI | O2, oxygen + Reduced ferredoxin => Oxidized ferredoxin + Superoxide | chloroplast | 1.97.1.12 | ATSus_1_CG10160 and ATSus_1_CG10170 and ATSus_1_1G17190 and ATSus_1_1G37070 and ATSus_1_1G37990 and ATSus_1_1G47600 and ATSus_1_1G50790 and ATSus_1_2G45710 and ATSus_1_4G13070 and ATSus_1_4G19820 and ATSus_1_4G36070 and ATSus_1_5G62530 and AtCg00510 and AtCg00630 and AtCg01060 | -
PSI_h_EXP_4: photosystem I | Oxidized ferredoxin + Photon + Reduced plastocyanin => Reduced ferredoxin + Oxidized plastocyanin | chloroplast | 1.97.1.12 | ATSus_1_CG10160 and ATSus_1_CG10170 and ATSus_1_1G17190 and ATSus_1_1G37070 and ATSus_1_1G37990 and ATSus_1_1G47600 and ATSus_1_1G50790 and ATSus_1_2G45710 and ATSus_1_4G13070 and ATSus_1_4G19820 and ATSus_1_4G36070 and ATSus_1_5G62530 and AtCg00510 and AtCg00630 and AtCg01060 | -
O2redPSI_h_EXP_5: Mehler reaction, oxygen reduction from PSI | O2, oxygen + Reduced ferredoxin => Oxidized ferredoxin + Superoxide | chloroplast | 1.97.1.12 | ATSus_1_CG10130 and ATSus_1_CG10160 and ATSus_1_1G17190 and ATSus_1_1G37070 and ATSus_1_1G37990 and ATSus_1_1G47600 and ATSus_1_1G50790 and ATSus_1_2G45710 and ATSus_1_4G13070 and ATSus_1_4G19820 and ATSus_1_4G36070 and ATSus_1_5G62530 and AtCg00510 and AtCg00630 and AtCg01060 | -
PSI_h_EXP_5: photosystem I | Oxidized ferredoxin + Photon + Reduced plastocyanin => Reduced ferredoxin + Oxidized plastocyanin | chloroplast | 1.97.1.12 | ATSus_1_CG10130 and ATSus_1_CG10160 and ATSus_1_1G17190 and ATSus_1_1G37070 and ATSus_1_1G37990 and ATSus_1_1G47600 and ATSus_1_1G50790 and ATSus_1_2G45710 and ATSus_1_4G13070 and ATSus_1_4G19820 and ATSus_1_4G36070 and ATSus_1_5G62530 and AtCg00510 and AtCg00630 and AtCg01060 | -
O2redPSI_h_EXP_6: Mehler reaction, oxygen reduction from PSI | O2, oxygen + Reduced ferredoxin => Oxidized ferredoxin + Superoxide | chloroplast | 1.97.1.12 | ATSus_1_CG10120 and ATSus_1_CG10170 and ATSus_1_1G17190 and ATSus_1_1G37070 and ATSus_1_1G37990 and ATSus_1_1G47600 and ATSus_1_1G50790 and ATSus_1_2G45710 and ATSus_1_4G13070 and ATSus_1_4G19820 and ATSus_1_4G36070 and ATSus_1_5G62530 and AtCg00510 and AtCg00630 and AtCg01060 | -
PSI_h_EXP_6: photosystem I | Oxidized ferredoxin + Photon + Reduced plastocyanin => Reduced ferredoxin + Oxidized plastocyanin | chloroplast | 1.97.1.12 | ATSus_1_CG10120 and ATSus_1_CG10170 and ATSus_1_1G17190 and ATSus_1_1G37070 and ATSus_1_1G37990 and ATSus_1_1G47600 and ATSus_1_1G50790 and ATSus_1_2G45710 and ATSus_1_4G13070 and ATSus_1_4G19820 and ATSus_1_4G36070 and ATSus_1_5G62530 and AtCg00510 and AtCg00630 and AtCg01060 | -
O2redPSI_h_EXP_7: Mehler reaction, oxygen reduction from PSI | O2, oxygen + Reduced ferredoxin => Oxidized ferredoxin + Superoxide | chloroplast | 1.97.1.12 | ATSus_1_CG10120 and ATSus_1_CG10130 and ATSus_1_1G17190 and ATSus_1_1G37070 and ATSus_1_1G37990 and ATSus_1_1G47600 and ATSus_1_1G50790 and ATSus_1_2G45710 and ATSus_1_4G13070 and ATSus_1_4G19820 and ATSus_1_4G36070 and ATSus_1_5G62530 and AtCg00510 and AtCg00630 and AtCg01060 | -